Reactions with no subsystem in an organism or community that the file does not name (part 85 of 106)
Subsystem of modelKMX_Hemoglobin (edkerk/pcSecYeastSpecies), a genome-scale metabolic model of an organism or community that the file does not name. It holds 17128 reactions and 738 genes.

15494. r_KLMA_60271_peptide_translation
   763 ATP + 1526 H2O + 763 GTP + 32 Val-tRNA(Val) + 24 Ile-tRNA(Ile) + 32 Leu-tRNA(Leu) + 6 Trp-tRNA(Trp) + 7 Met-tRNA(Met) + 3 Cys-tRNA(Cys) + 3 His-tRNA(His) + 11 Tyr-tRNA(Tyr) + 23 Ala-tRNA(Ala) + 24 Asn-tRNA(Asn) + 12 Gln-tRNA(Gln) + 27 Gly-tRNA(Gly) + 34 Lys-tRNA(Lys) + 10 Phe-tRNA(Phe) + 17 Pro-tRNA(Pro) + 36 Ser-tRNA(Ser) + 23 Thr-tRNA(Thr) + 21 Asp-tRNA(Asp) + 14 s_0428 + 22 s_0748 -> 1526 H+ + 763 ADP + 1526 phosphate + 763 GDP + 32 tRNA(Val), cytoplasmic + 24 tRNA(Ile), cytoplasmic + 32 tRNA(Leu), cytoplasmic + 6 tRNA(Trp), cytoplasmic + 7 tRNA(Met), cytoplasmic + 3 tRNA(Cys), cytoplasmic + 3 tRNA(His), cytoplasmic + 11 tRNA(Tyr), cytoplasmic + 23 tRNA(Ala), cytoplasmic + 24 tRNA(Asn), cytoplasmic + 12 tRNA(Gln), cytoplasmic + 27 tRNA(Gly), cytoplasmic + 34 tRNA(Lys), cytoplasmic + 10 tRNA(Phe), cytoplasmic + 17 tRNA(Pro), cytoplasmic + 36 tRNA(Ser), cytoplasmic + 23 tRNA(Thr), cytoplasmic + 21 tRNA(Asp), cytoplasmic + KLMA 60271 peptide + 14 s_1583 + 22 s_1591  (cytoplasm)

15495. r_KLMA_60275_peptide_translation
   897 ATP + 1794 H2O + 897 GTP + 31 Val-tRNA(Val) + 36 Ile-tRNA(Ile) + 50 Leu-tRNA(Leu) + 5 Trp-tRNA(Trp) + 10 Met-tRNA(Met) + 11 Cys-tRNA(Cys) + 11 His-tRNA(His) + 19 Tyr-tRNA(Tyr) + 26 Ala-tRNA(Ala) + 20 Asn-tRNA(Asn) + 11 Gln-tRNA(Gln) + 25 Gly-tRNA(Gly) + 31 Lys-tRNA(Lys) + 39 Phe-tRNA(Phe) + 16 Pro-tRNA(Pro) + 27 Ser-tRNA(Ser) + 32 Thr-tRNA(Thr) + 16 Asp-tRNA(Asp) + 14 s_0428 + 18 s_0748 -> 1794 H+ + 897 ADP + 1794 phosphate + 897 GDP + 31 tRNA(Val), cytoplasmic + 36 tRNA(Ile), cytoplasmic + 50 tRNA(Leu), cytoplasmic + 5 tRNA(Trp), cytoplasmic + 10 tRNA(Met), cytoplasmic + 11 tRNA(Cys), cytoplasmic + 11 tRNA(His), cytoplasmic + 19 tRNA(Tyr), cytoplasmic + 26 tRNA(Ala), cytoplasmic + 20 tRNA(Asn), cytoplasmic + 11 tRNA(Gln), cytoplasmic + 25 tRNA(Gly), cytoplasmic + 31 tRNA(Lys), cytoplasmic + 39 tRNA(Phe), cytoplasmic + 16 tRNA(Pro), cytoplasmic + 27 tRNA(Ser), cytoplasmic + 32 tRNA(Thr), cytoplasmic + 16 tRNA(Asp), cytoplasmic + KLMA 60275 peptide + 14 s_1583 + 18 s_1591  (cytoplasm)

15496. r_KLMA_60279_peptide_translation
   729 ATP + 1458 H2O + 729 GTP + 33 Val-tRNA(Val) + 27 Ile-tRNA(Ile) + 27 Leu-tRNA(Leu) + 3 Trp-tRNA(Trp) + 4 Met-tRNA(Met) + 5 Cys-tRNA(Cys) + 7 His-tRNA(His) + 8 Tyr-tRNA(Tyr) + 26 Ala-tRNA(Ala) + 23 Asn-tRNA(Asn) + 12 Gln-tRNA(Gln) + 31 Gly-tRNA(Gly) + 22 Lys-tRNA(Lys) + 13 Phe-tRNA(Phe) + 11 Pro-tRNA(Pro) + 29 Ser-tRNA(Ser) + 23 Thr-tRNA(Thr) + 26 Asp-tRNA(Asp) + 12 s_0428 + 22 s_0748 -> 1458 H+ + 729 ADP + 1458 phosphate + 729 GDP + 33 tRNA(Val), cytoplasmic + 27 tRNA(Ile), cytoplasmic + 27 tRNA(Leu), cytoplasmic + 3 tRNA(Trp), cytoplasmic + 4 tRNA(Met), cytoplasmic + 5 tRNA(Cys), cytoplasmic + 7 tRNA(His), cytoplasmic + 8 tRNA(Tyr), cytoplasmic + 26 tRNA(Ala), cytoplasmic + 23 tRNA(Asn), cytoplasmic + 12 tRNA(Gln), cytoplasmic + 31 tRNA(Gly), cytoplasmic + 22 tRNA(Lys), cytoplasmic + 13 tRNA(Phe), cytoplasmic + 11 tRNA(Pro), cytoplasmic + 29 tRNA(Ser), cytoplasmic + 23 tRNA(Thr), cytoplasmic + 26 tRNA(Asp), cytoplasmic + KLMA 60279 peptide + 12 s_1583 + 22 s_1591  (cytoplasm)

15497. r_KLMA_60281_peptide_translation
   773 ATP + 1546 H2O + 773 GTP + 23 Val-tRNA(Val) + 34 Ile-tRNA(Ile) + 37 Leu-tRNA(Leu) + 5 Trp-tRNA(Trp) + 7 Met-tRNA(Met) + 11 Cys-tRNA(Cys) + 9 His-tRNA(His) + 14 Tyr-tRNA(Tyr) + 19 Ala-tRNA(Ala) + 19 Asn-tRNA(Asn) + 11 Gln-tRNA(Gln) + 19 Gly-tRNA(Gly) + 21 Lys-tRNA(Lys) + 23 Phe-tRNA(Phe) + 17 Pro-tRNA(Pro) + 32 Ser-tRNA(Ser) + 20 Thr-tRNA(Thr) + 22 Asp-tRNA(Asp) + 15 s_0428 + 28 s_0748 -> 1546 H+ + 773 ADP + 1546 phosphate + 773 GDP + 23 tRNA(Val), cytoplasmic + 34 tRNA(Ile), cytoplasmic + 37 tRNA(Leu), cytoplasmic + 5 tRNA(Trp), cytoplasmic + 7 tRNA(Met), cytoplasmic + 11 tRNA(Cys), cytoplasmic + 9 tRNA(His), cytoplasmic + 14 tRNA(Tyr), cytoplasmic + 19 tRNA(Ala), cytoplasmic + 19 tRNA(Asn), cytoplasmic + 11 tRNA(Gln), cytoplasmic + 19 tRNA(Gly), cytoplasmic + 21 tRNA(Lys), cytoplasmic + 23 tRNA(Phe), cytoplasmic + 17 tRNA(Pro), cytoplasmic + 32 tRNA(Ser), cytoplasmic + 20 tRNA(Thr), cytoplasmic + 22 tRNA(Asp), cytoplasmic + KLMA 60281 peptide + 15 s_1583 + 28 s_1591  (cytoplasm)

15498. r_KLMA_60282_peptide_translation
   1191 ATP + 2382 H2O + 1191 GTP + 35 Val-tRNA(Val) + 44 Ile-tRNA(Ile) + 45 Leu-tRNA(Leu) + 6 Trp-tRNA(Trp) + 13 Met-tRNA(Met) + 11 Cys-tRNA(Cys) + 16 His-tRNA(His) + 24 Tyr-tRNA(Tyr) + 30 Ala-tRNA(Ala) + 31 Asn-tRNA(Asn) + 16 Gln-tRNA(Gln) + 36 Gly-tRNA(Gly) + 51 Lys-tRNA(Lys) + 15 Phe-tRNA(Phe) + 36 Pro-tRNA(Pro) + 34 Ser-tRNA(Ser) + 33 Thr-tRNA(Thr) + 42 Asp-tRNA(Asp) + 33 s_0428 + 44 s_0748 -> 2382 H+ + 1191 ADP + 2382 phosphate + 1191 GDP + 35 tRNA(Val), cytoplasmic + 44 tRNA(Ile), cytoplasmic + 45 tRNA(Leu), cytoplasmic + 6 tRNA(Trp), cytoplasmic + 13 tRNA(Met), cytoplasmic + 11 tRNA(Cys), cytoplasmic + 16 tRNA(His), cytoplasmic + 24 tRNA(Tyr), cytoplasmic + 30 tRNA(Ala), cytoplasmic + 31 tRNA(Asn), cytoplasmic + 16 tRNA(Gln), cytoplasmic + 36 tRNA(Gly), cytoplasmic + 51 tRNA(Lys), cytoplasmic + 15 tRNA(Phe), cytoplasmic + 36 tRNA(Pro), cytoplasmic + 34 tRNA(Ser), cytoplasmic + 33 tRNA(Thr), cytoplasmic + 42 tRNA(Asp), cytoplasmic + KLMA 60282 peptide + 33 s_1583 + 44 s_1591  (cytoplasm)

15499. r_KLMA_60284_peptide_translation
   2133 ATP + 4266 H2O + 2133 GTP + 54 Val-tRNA(Val) + 65 Ile-tRNA(Ile) + 109 Leu-tRNA(Leu) + 16 Trp-tRNA(Trp) + 17 Met-tRNA(Met) + 6 Cys-tRNA(Cys) + 18 His-tRNA(His) + 44 Tyr-tRNA(Tyr) + 47 Ala-tRNA(Ala) + 50 Asn-tRNA(Asn) + 58 Gln-tRNA(Gln) + 52 Gly-tRNA(Gly) + 108 Lys-tRNA(Lys) + 40 Phe-tRNA(Phe) + 31 Pro-tRNA(Pro) + 66 Ser-tRNA(Ser) + 53 Thr-tRNA(Thr) + 80 Asp-tRNA(Asp) + 59 s_0428 + 93 s_0748 -> 4266 H+ + 2133 ADP + 4266 phosphate + 2133 GDP + 54 tRNA(Val), cytoplasmic + 65 tRNA(Ile), cytoplasmic + 109 tRNA(Leu), cytoplasmic + 16 tRNA(Trp), cytoplasmic + 17 tRNA(Met), cytoplasmic + 6 tRNA(Cys), cytoplasmic + 18 tRNA(His), cytoplasmic + 44 tRNA(Tyr), cytoplasmic + 47 tRNA(Ala), cytoplasmic + 50 tRNA(Asn), cytoplasmic + 58 tRNA(Gln), cytoplasmic + 52 tRNA(Gly), cytoplasmic + 108 tRNA(Lys), cytoplasmic + 40 tRNA(Phe), cytoplasmic + 31 tRNA(Pro), cytoplasmic + 66 tRNA(Ser), cytoplasmic + 53 tRNA(Thr), cytoplasmic + 80 tRNA(Asp), cytoplasmic + KLMA 60284 peptide + 59 s_1583 + 93 s_1591  (cytoplasm)

15500. r_KLMA_60286_peptide_translation
   821 ATP + 1642 H2O + 821 GTP + 31 Val-tRNA(Val) + 24 Ile-tRNA(Ile) + 28 Leu-tRNA(Leu) + 3 Trp-tRNA(Trp) + 7 Met-tRNA(Met) + 8 Cys-tRNA(Cys) + 8 His-tRNA(His) + 15 Tyr-tRNA(Tyr) + 31 Ala-tRNA(Ala) + 18 Asn-tRNA(Asn) + 15 Gln-tRNA(Gln) + 28 Gly-tRNA(Gly) + 21 Lys-tRNA(Lys) + 23 Phe-tRNA(Phe) + 27 Pro-tRNA(Pro) + 38 Ser-tRNA(Ser) + 28 Thr-tRNA(Thr) + 20 Asp-tRNA(Asp) + 15 s_0428 + 22 s_0748 -> 1642 H+ + 821 ADP + 1642 phosphate + 821 GDP + 31 tRNA(Val), cytoplasmic + 24 tRNA(Ile), cytoplasmic + 28 tRNA(Leu), cytoplasmic + 3 tRNA(Trp), cytoplasmic + 7 tRNA(Met), cytoplasmic + 8 tRNA(Cys), cytoplasmic + 8 tRNA(His), cytoplasmic + 15 tRNA(Tyr), cytoplasmic + 31 tRNA(Ala), cytoplasmic + 18 tRNA(Asn), cytoplasmic + 15 tRNA(Gln), cytoplasmic + 28 tRNA(Gly), cytoplasmic + 21 tRNA(Lys), cytoplasmic + 23 tRNA(Phe), cytoplasmic + 27 tRNA(Pro), cytoplasmic + 38 tRNA(Ser), cytoplasmic + 28 tRNA(Thr), cytoplasmic + 20 tRNA(Asp), cytoplasmic + KLMA 60286 peptide + 15 s_1583 + 22 s_1591  (cytoplasm)

15501. r_KLMA_60294_peptide_translation
   365 ATP + 730 H2O + 365 GTP + 8 Val-tRNA(Val) + 17 Ile-tRNA(Ile) + 21 Leu-tRNA(Leu) + 4 Trp-tRNA(Trp) + 4 Met-tRNA(Met) + Cys-tRNA(Cys) + 4 His-tRNA(His) + 11 Tyr-tRNA(Tyr) + 14 Ala-tRNA(Ala) + 5 Asn-tRNA(Asn) + Gln-tRNA(Gln) + 12 Gly-tRNA(Gly) + 9 Lys-tRNA(Lys) + 8 Phe-tRNA(Phe) + 14 Pro-tRNA(Pro) + 16 Ser-tRNA(Ser) + 11 Thr-tRNA(Thr) + 7 Asp-tRNA(Asp) + 9 s_0428 + 6 s_0748 -> 730 H+ + 365 ADP + 730 phosphate + 365 GDP + 8 tRNA(Val), cytoplasmic + 17 tRNA(Ile), cytoplasmic + 21 tRNA(Leu), cytoplasmic + 4 tRNA(Trp), cytoplasmic + 4 tRNA(Met), cytoplasmic + tRNA(Cys), cytoplasmic + 4 tRNA(His), cytoplasmic + 11 tRNA(Tyr), cytoplasmic + 14 tRNA(Ala), cytoplasmic + 5 tRNA(Asn), cytoplasmic + tRNA(Gln), cytoplasmic + 12 tRNA(Gly), cytoplasmic + 9 tRNA(Lys), cytoplasmic + 8 tRNA(Phe), cytoplasmic + 14 tRNA(Pro), cytoplasmic + 16 tRNA(Ser), cytoplasmic + 11 tRNA(Thr), cytoplasmic + 7 tRNA(Asp), cytoplasmic + KLMA 60294 peptide + 9 s_1583 + 6 s_1591  (cytoplasm)

15502. r_KLMA_60301_peptide_translation
   1001 ATP + 2002 H2O + 1001 GTP + 28 Val-tRNA(Val) + 30 Ile-tRNA(Ile) + 45 Leu-tRNA(Leu) + 6 Trp-tRNA(Trp) + 16 Met-tRNA(Met) + Cys-tRNA(Cys) + 12 His-tRNA(His) + 15 Tyr-tRNA(Tyr) + 24 Ala-tRNA(Ala) + 20 Asn-tRNA(Asn) + 22 Gln-tRNA(Gln) + 29 Gly-tRNA(Gly) + 49 Lys-tRNA(Lys) + 27 Phe-tRNA(Phe) + 19 Pro-tRNA(Pro) + 31 Ser-tRNA(Ser) + 30 Thr-tRNA(Thr) + 40 Asp-tRNA(Asp) + 18 s_0428 + 38 s_0748 -> 2002 H+ + 1001 ADP + 2002 phosphate + 1001 GDP + 28 tRNA(Val), cytoplasmic + 30 tRNA(Ile), cytoplasmic + 45 tRNA(Leu), cytoplasmic + 6 tRNA(Trp), cytoplasmic + 16 tRNA(Met), cytoplasmic + tRNA(Cys), cytoplasmic + 12 tRNA(His), cytoplasmic + 15 tRNA(Tyr), cytoplasmic + 24 tRNA(Ala), cytoplasmic + 20 tRNA(Asn), cytoplasmic + 22 tRNA(Gln), cytoplasmic + 29 tRNA(Gly), cytoplasmic + 49 tRNA(Lys), cytoplasmic + 27 tRNA(Phe), cytoplasmic + 19 tRNA(Pro), cytoplasmic + 31 tRNA(Ser), cytoplasmic + 30 tRNA(Thr), cytoplasmic + 40 tRNA(Asp), cytoplasmic + KLMA 60301 peptide + 18 s_1583 + 38 s_1591  (cytoplasm)

15503. r_KLMA_60317_peptide_translation
   1007 ATP + 2014 H2O + 1007 GTP + 39 Val-tRNA(Val) + 34 Ile-tRNA(Ile) + 54 Leu-tRNA(Leu) + 3 Trp-tRNA(Trp) + 10 Met-tRNA(Met) + 5 Cys-tRNA(Cys) + 17 His-tRNA(His) + 10 Tyr-tRNA(Tyr) + 23 Ala-tRNA(Ala) + 36 Asn-tRNA(Asn) + 15 Gln-tRNA(Gln) + 32 Gly-tRNA(Gly) + 33 Lys-tRNA(Lys) + 21 Phe-tRNA(Phe) + 18 Pro-tRNA(Pro) + 41 Ser-tRNA(Ser) + 29 Thr-tRNA(Thr) + 31 Asp-tRNA(Asp) + 25 s_0428 + 27 s_0748 -> 2014 H+ + 1007 ADP + 2014 phosphate + 1007 GDP + 39 tRNA(Val), cytoplasmic + 34 tRNA(Ile), cytoplasmic + 54 tRNA(Leu), cytoplasmic + 3 tRNA(Trp), cytoplasmic + 10 tRNA(Met), cytoplasmic + 5 tRNA(Cys), cytoplasmic + 17 tRNA(His), cytoplasmic + 10 tRNA(Tyr), cytoplasmic + 23 tRNA(Ala), cytoplasmic + 36 tRNA(Asn), cytoplasmic + 15 tRNA(Gln), cytoplasmic + 32 tRNA(Gly), cytoplasmic + 33 tRNA(Lys), cytoplasmic + 21 tRNA(Phe), cytoplasmic + 18 tRNA(Pro), cytoplasmic + 41 tRNA(Ser), cytoplasmic + 29 tRNA(Thr), cytoplasmic + 31 tRNA(Asp), cytoplasmic + KLMA 60317 peptide + 25 s_1583 + 27 s_1591  (cytoplasm)

15504. r_KLMA_60320_peptide_translation
   643 ATP + 1286 H2O + 643 GTP + 25 Val-tRNA(Val) + 30 Ile-tRNA(Ile) + 31 Leu-tRNA(Leu) + 9 Met-tRNA(Met) + 6 Cys-tRNA(Cys) + 7 His-tRNA(His) + 5 Tyr-tRNA(Tyr) + 33 Ala-tRNA(Ala) + 17 Asn-tRNA(Asn) + 5 Gln-tRNA(Gln) + 15 Gly-tRNA(Gly) + 22 Lys-tRNA(Lys) + 8 Phe-tRNA(Phe) + 11 Pro-tRNA(Pro) + 21 Ser-tRNA(Ser) + 15 Thr-tRNA(Thr) + 25 Asp-tRNA(Asp) + 20 s_0428 + 16 s_0748 -> 1286 H+ + 643 ADP + 1286 phosphate + 643 GDP + 25 tRNA(Val), cytoplasmic + 30 tRNA(Ile), cytoplasmic + 31 tRNA(Leu), cytoplasmic + 9 tRNA(Met), cytoplasmic + 6 tRNA(Cys), cytoplasmic + 7 tRNA(His), cytoplasmic + 5 tRNA(Tyr), cytoplasmic + 33 tRNA(Ala), cytoplasmic + 17 tRNA(Asn), cytoplasmic + 5 tRNA(Gln), cytoplasmic + 15 tRNA(Gly), cytoplasmic + 22 tRNA(Lys), cytoplasmic + 8 tRNA(Phe), cytoplasmic + 11 tRNA(Pro), cytoplasmic + 21 tRNA(Ser), cytoplasmic + 15 tRNA(Thr), cytoplasmic + 25 tRNA(Asp), cytoplasmic + KLMA 60320 peptide + 20 s_1583 + 16 s_1591  (cytoplasm)

15505. r_KLMA_60323_peptide_translation
   1365 ATP + 2730 H2O + 1365 GTP + 57 Val-tRNA(Val) + 33 Ile-tRNA(Ile) + 57 Leu-tRNA(Leu) + 2 Trp-tRNA(Trp) + 21 Met-tRNA(Met) + 7 Cys-tRNA(Cys) + 19 His-tRNA(His) + 20 Tyr-tRNA(Tyr) + 40 Ala-tRNA(Ala) + 34 Asn-tRNA(Asn) + 19 Gln-tRNA(Gln) + 44 Gly-tRNA(Gly) + 28 Lys-tRNA(Lys) + 28 Phe-tRNA(Phe) + 40 Pro-tRNA(Pro) + 71 Ser-tRNA(Ser) + 46 Thr-tRNA(Thr) + 39 Asp-tRNA(Asp) + 40 s_0428 + 37 s_0748 -> 2730 H+ + 1365 ADP + 2730 phosphate + 1365 GDP + 57 tRNA(Val), cytoplasmic + 33 tRNA(Ile), cytoplasmic + 57 tRNA(Leu), cytoplasmic + 2 tRNA(Trp), cytoplasmic + 21 tRNA(Met), cytoplasmic + 7 tRNA(Cys), cytoplasmic + 19 tRNA(His), cytoplasmic + 20 tRNA(Tyr), cytoplasmic + 40 tRNA(Ala), cytoplasmic + 34 tRNA(Asn), cytoplasmic + 19 tRNA(Gln), cytoplasmic + 44 tRNA(Gly), cytoplasmic + 28 tRNA(Lys), cytoplasmic + 28 tRNA(Phe), cytoplasmic + 40 tRNA(Pro), cytoplasmic + 71 tRNA(Ser), cytoplasmic + 46 tRNA(Thr), cytoplasmic + 39 tRNA(Asp), cytoplasmic + KLMA 60323 peptide + 40 s_1583 + 37 s_1591  (cytoplasm)

15506. r_KLMA_60327_peptide_translation
   1357 ATP + 2714 H2O + 1357 GTP + 48 Val-tRNA(Val) + 36 Ile-tRNA(Ile) + 54 Leu-tRNA(Leu) + 6 Trp-tRNA(Trp) + 19 Met-tRNA(Met) + 11 Cys-tRNA(Cys) + 18 His-tRNA(His) + 43 Tyr-tRNA(Tyr) + 46 Ala-tRNA(Ala) + 34 Asn-tRNA(Asn) + 20 Gln-tRNA(Gln) + 38 Gly-tRNA(Gly) + 44 Lys-tRNA(Lys) + 27 Phe-tRNA(Phe) + 45 Pro-tRNA(Pro) + 30 Ser-tRNA(Ser) + 46 Thr-tRNA(Thr) + 48 Asp-tRNA(Asp) + 28 s_0428 + 37 s_0748 -> 2714 H+ + 1357 ADP + 2714 phosphate + 1357 GDP + 48 tRNA(Val), cytoplasmic + 36 tRNA(Ile), cytoplasmic + 54 tRNA(Leu), cytoplasmic + 6 tRNA(Trp), cytoplasmic + 19 tRNA(Met), cytoplasmic + 11 tRNA(Cys), cytoplasmic + 18 tRNA(His), cytoplasmic + 43 tRNA(Tyr), cytoplasmic + 46 tRNA(Ala), cytoplasmic + 34 tRNA(Asn), cytoplasmic + 20 tRNA(Gln), cytoplasmic + 38 tRNA(Gly), cytoplasmic + 44 tRNA(Lys), cytoplasmic + 27 tRNA(Phe), cytoplasmic + 45 tRNA(Pro), cytoplasmic + 30 tRNA(Ser), cytoplasmic + 46 tRNA(Thr), cytoplasmic + 48 tRNA(Asp), cytoplasmic + KLMA 60327 peptide + 28 s_1583 + 37 s_1591  (cytoplasm)

15507. r_KLMA_60335_peptide_translation
   1287 ATP + 2574 H2O + 1287 GTP + 50 Val-tRNA(Val) + 36 Ile-tRNA(Ile) + 63 Leu-tRNA(Leu) + 4 Trp-tRNA(Trp) + 16 Met-tRNA(Met) + 9 Cys-tRNA(Cys) + 14 His-tRNA(His) + 18 Tyr-tRNA(Tyr) + 45 Ala-tRNA(Ala) + 29 Asn-tRNA(Asn) + 21 Gln-tRNA(Gln) + 42 Gly-tRNA(Gly) + 42 Lys-tRNA(Lys) + 26 Phe-tRNA(Phe) + 39 Pro-tRNA(Pro) + 39 Ser-tRNA(Ser) + 33 Thr-tRNA(Thr) + 43 Asp-tRNA(Asp) + 34 s_0428 + 40 s_0748 -> 2574 H+ + 1287 ADP + 2574 phosphate + 1287 GDP + 50 tRNA(Val), cytoplasmic + 36 tRNA(Ile), cytoplasmic + 63 tRNA(Leu), cytoplasmic + 4 tRNA(Trp), cytoplasmic + 16 tRNA(Met), cytoplasmic + 9 tRNA(Cys), cytoplasmic + 14 tRNA(His), cytoplasmic + 18 tRNA(Tyr), cytoplasmic + 45 tRNA(Ala), cytoplasmic + 29 tRNA(Asn), cytoplasmic + 21 tRNA(Gln), cytoplasmic + 42 tRNA(Gly), cytoplasmic + 42 tRNA(Lys), cytoplasmic + 26 tRNA(Phe), cytoplasmic + 39 tRNA(Pro), cytoplasmic + 39 tRNA(Ser), cytoplasmic + 33 tRNA(Thr), cytoplasmic + 43 tRNA(Asp), cytoplasmic + KLMA 60335 peptide + 34 s_1583 + 40 s_1591  (cytoplasm)

15508. r_KLMA_60338_peptide_translation
   751 ATP + 1502 H2O + 751 GTP + 22 Val-tRNA(Val) + 29 Ile-tRNA(Ile) + 32 Leu-tRNA(Leu) + 7 Trp-tRNA(Trp) + 11 Met-tRNA(Met) + 6 Cys-tRNA(Cys) + 12 His-tRNA(His) + 19 Tyr-tRNA(Tyr) + 30 Ala-tRNA(Ala) + 13 Asn-tRNA(Asn) + 12 Gln-tRNA(Gln) + 28 Gly-tRNA(Gly) + 22 Lys-tRNA(Lys) + 21 Phe-tRNA(Phe) + 18 Pro-tRNA(Pro) + 26 Ser-tRNA(Ser) + 19 Thr-tRNA(Thr) + 12 Asp-tRNA(Asp) + 21 s_0428 + 15 s_0748 -> 1502 H+ + 751 ADP + 1502 phosphate + 751 GDP + 22 tRNA(Val), cytoplasmic + 29 tRNA(Ile), cytoplasmic + 32 tRNA(Leu), cytoplasmic + 7 tRNA(Trp), cytoplasmic + 11 tRNA(Met), cytoplasmic + 6 tRNA(Cys), cytoplasmic + 12 tRNA(His), cytoplasmic + 19 tRNA(Tyr), cytoplasmic + 30 tRNA(Ala), cytoplasmic + 13 tRNA(Asn), cytoplasmic + 12 tRNA(Gln), cytoplasmic + 28 tRNA(Gly), cytoplasmic + 22 tRNA(Lys), cytoplasmic + 21 tRNA(Phe), cytoplasmic + 18 tRNA(Pro), cytoplasmic + 26 tRNA(Ser), cytoplasmic + 19 tRNA(Thr), cytoplasmic + 12 tRNA(Asp), cytoplasmic + KLMA 60338 peptide + 21 s_1583 + 15 s_1591  (cytoplasm)

15509. r_KLMA_60357_peptide_translation
   825 ATP + 1650 H2O + 825 GTP + 27 Val-tRNA(Val) + 29 Ile-tRNA(Ile) + 44 Leu-tRNA(Leu) + 4 Trp-tRNA(Trp) + 7 Met-tRNA(Met) + 5 Cys-tRNA(Cys) + 15 His-tRNA(His) + 8 Tyr-tRNA(Tyr) + 16 Ala-tRNA(Ala) + 20 Asn-tRNA(Asn) + 12 Gln-tRNA(Gln) + 24 Gly-tRNA(Gly) + 26 Lys-tRNA(Lys) + 20 Phe-tRNA(Phe) + 26 Pro-tRNA(Pro) + 40 Ser-tRNA(Ser) + 31 Thr-tRNA(Thr) + 21 Asp-tRNA(Asp) + 20 s_0428 + 17 s_0748 -> 1650 H+ + 825 ADP + 1650 phosphate + 825 GDP + 27 tRNA(Val), cytoplasmic + 29 tRNA(Ile), cytoplasmic + 44 tRNA(Leu), cytoplasmic + 4 tRNA(Trp), cytoplasmic + 7 tRNA(Met), cytoplasmic + 5 tRNA(Cys), cytoplasmic + 15 tRNA(His), cytoplasmic + 8 tRNA(Tyr), cytoplasmic + 16 tRNA(Ala), cytoplasmic + 20 tRNA(Asn), cytoplasmic + 12 tRNA(Gln), cytoplasmic + 24 tRNA(Gly), cytoplasmic + 26 tRNA(Lys), cytoplasmic + 20 tRNA(Phe), cytoplasmic + 26 tRNA(Pro), cytoplasmic + 40 tRNA(Ser), cytoplasmic + 31 tRNA(Thr), cytoplasmic + 21 tRNA(Asp), cytoplasmic + KLMA 60357 peptide + 20 s_1583 + 17 s_1591  (cytoplasm)

15510. r_KLMA_60361_peptide_translation
   1181 ATP + 2362 H2O + 1181 GTP + 40 Val-tRNA(Val) + 39 Ile-tRNA(Ile) + 74 Leu-tRNA(Leu) + 20 Trp-tRNA(Trp) + 21 Met-tRNA(Met) + 8 Cys-tRNA(Cys) + 13 His-tRNA(His) + 30 Tyr-tRNA(Tyr) + 31 Ala-tRNA(Ala) + 28 Asn-tRNA(Asn) + 10 Gln-tRNA(Gln) + 30 Gly-tRNA(Gly) + 26 Lys-tRNA(Lys) + 47 Phe-tRNA(Phe) + 28 Pro-tRNA(Pro) + 44 Ser-tRNA(Ser) + 22 Thr-tRNA(Thr) + 23 Asp-tRNA(Asp) + 34 s_0428 + 22 s_0748 -> 2362 H+ + 1181 ADP + 2362 phosphate + 1181 GDP + 40 tRNA(Val), cytoplasmic + 39 tRNA(Ile), cytoplasmic + 74 tRNA(Leu), cytoplasmic + 20 tRNA(Trp), cytoplasmic + 21 tRNA(Met), cytoplasmic + 8 tRNA(Cys), cytoplasmic + 13 tRNA(His), cytoplasmic + 30 tRNA(Tyr), cytoplasmic + 31 tRNA(Ala), cytoplasmic + 28 tRNA(Asn), cytoplasmic + 10 tRNA(Gln), cytoplasmic + 30 tRNA(Gly), cytoplasmic + 26 tRNA(Lys), cytoplasmic + 47 tRNA(Phe), cytoplasmic + 28 tRNA(Pro), cytoplasmic + 44 tRNA(Ser), cytoplasmic + 22 tRNA(Thr), cytoplasmic + 23 tRNA(Asp), cytoplasmic + KLMA 60361 peptide + 34 s_1583 + 22 s_1591  (cytoplasm)

15511. r_KLMA_60370_peptide_translation
   247 ATP + 494 H2O + 247 GTP + 7 Val-tRNA(Val) + 7 Ile-tRNA(Ile) + 12 Leu-tRNA(Leu) + Trp-tRNA(Trp) + 5 Met-tRNA(Met) + Cys-tRNA(Cys) + 4 His-tRNA(His) + 8 Tyr-tRNA(Tyr) + 14 Ala-tRNA(Ala) + 5 Asn-tRNA(Asn) + 6 Gln-tRNA(Gln) + 7 Gly-tRNA(Gly) + 9 Lys-tRNA(Lys) + 6 Phe-tRNA(Phe) + 6 Pro-tRNA(Pro) + 7 Ser-tRNA(Ser) + 7 Thr-tRNA(Thr) + 4 Asp-tRNA(Asp) + 3 s_0428 + 4 s_0748 -> 494 H+ + 247 ADP + 494 phosphate + 247 GDP + 7 tRNA(Val), cytoplasmic + 7 tRNA(Ile), cytoplasmic + 12 tRNA(Leu), cytoplasmic + tRNA(Trp), cytoplasmic + 5 tRNA(Met), cytoplasmic + tRNA(Cys), cytoplasmic + 4 tRNA(His), cytoplasmic + 8 tRNA(Tyr), cytoplasmic + 14 tRNA(Ala), cytoplasmic + 5 tRNA(Asn), cytoplasmic + 6 tRNA(Gln), cytoplasmic + 7 tRNA(Gly), cytoplasmic + 9 tRNA(Lys), cytoplasmic + 6 tRNA(Phe), cytoplasmic + 6 tRNA(Pro), cytoplasmic + 7 tRNA(Ser), cytoplasmic + 7 tRNA(Thr), cytoplasmic + 4 tRNA(Asp), cytoplasmic + KLMA 60370 peptide + 3 s_1583 + 4 s_1591  (cytoplasm)

15512. r_KLMA_60378_peptide_translation
   1287 ATP + 2574 H2O + 1287 GTP + 35 Val-tRNA(Val) + 42 Ile-tRNA(Ile) + 57 Leu-tRNA(Leu) + 13 Trp-tRNA(Trp) + 15 Met-tRNA(Met) + 9 Cys-tRNA(Cys) + 11 His-tRNA(His) + 18 Tyr-tRNA(Tyr) + 42 Ala-tRNA(Ala) + 37 Asn-tRNA(Asn) + 17 Gln-tRNA(Gln) + 40 Gly-tRNA(Gly) + 39 Lys-tRNA(Lys) + 32 Phe-tRNA(Phe) + 36 Pro-tRNA(Pro) + 45 Ser-tRNA(Ser) + 34 Thr-tRNA(Thr) + 47 Asp-tRNA(Asp) + 25 s_0428 + 49 s_0748 -> 2574 H+ + 1287 ADP + 2574 phosphate + 1287 GDP + 35 tRNA(Val), cytoplasmic + 42 tRNA(Ile), cytoplasmic + 57 tRNA(Leu), cytoplasmic + 13 tRNA(Trp), cytoplasmic + 15 tRNA(Met), cytoplasmic + 9 tRNA(Cys), cytoplasmic + 11 tRNA(His), cytoplasmic + 18 tRNA(Tyr), cytoplasmic + 42 tRNA(Ala), cytoplasmic + 37 tRNA(Asn), cytoplasmic + 17 tRNA(Gln), cytoplasmic + 40 tRNA(Gly), cytoplasmic + 39 tRNA(Lys), cytoplasmic + 32 tRNA(Phe), cytoplasmic + 36 tRNA(Pro), cytoplasmic + 45 tRNA(Ser), cytoplasmic + 34 tRNA(Thr), cytoplasmic + 47 tRNA(Asp), cytoplasmic + KLMA 60378 peptide + 25 s_1583 + 49 s_1591  (cytoplasm)

15513. r_KLMA_60382_peptide_translation
   367 ATP + 734 H2O + 367 GTP + 12 Val-tRNA(Val) + 15 Ile-tRNA(Ile) + 11 Leu-tRNA(Leu) + 2 Trp-tRNA(Trp) + 5 Met-tRNA(Met) + 5 Cys-tRNA(Cys) + 6 His-tRNA(His) + 4 Tyr-tRNA(Tyr) + 3 Ala-tRNA(Ala) + 3 Asn-tRNA(Asn) + 6 Gln-tRNA(Gln) + 12 Gly-tRNA(Gly) + 15 Lys-tRNA(Lys) + 10 Phe-tRNA(Phe) + 7 Pro-tRNA(Pro) + 13 Ser-tRNA(Ser) + 11 Thr-tRNA(Thr) + 15 Asp-tRNA(Asp) + 11 s_0428 + 17 s_0748 -> 734 H+ + 367 ADP + 734 phosphate + 367 GDP + 12 tRNA(Val), cytoplasmic + 15 tRNA(Ile), cytoplasmic + 11 tRNA(Leu), cytoplasmic + 2 tRNA(Trp), cytoplasmic + 5 tRNA(Met), cytoplasmic + 5 tRNA(Cys), cytoplasmic + 6 tRNA(His), cytoplasmic + 4 tRNA(Tyr), cytoplasmic + 3 tRNA(Ala), cytoplasmic + 3 tRNA(Asn), cytoplasmic + 6 tRNA(Gln), cytoplasmic + 12 tRNA(Gly), cytoplasmic + 15 tRNA(Lys), cytoplasmic + 10 tRNA(Phe), cytoplasmic + 7 tRNA(Pro), cytoplasmic + 13 tRNA(Ser), cytoplasmic + 11 tRNA(Thr), cytoplasmic + 15 tRNA(Asp), cytoplasmic + KLMA 60382 peptide + 11 s_1583 + 17 s_1591  (cytoplasm)

15514. r_KLMA_60383_peptide_translation
   799 ATP + 1598 H2O + 799 GTP + 40 Val-tRNA(Val) + 22 Ile-tRNA(Ile) + 30 Leu-tRNA(Leu) + 2 Trp-tRNA(Trp) + 5 Met-tRNA(Met) + 4 Cys-tRNA(Cys) + 6 His-tRNA(His) + 7 Tyr-tRNA(Tyr) + 55 Ala-tRNA(Ala) + 18 Asn-tRNA(Asn) + 14 Gln-tRNA(Gln) + 42 Gly-tRNA(Gly) + 25 Lys-tRNA(Lys) + 13 Phe-tRNA(Phe) + 18 Pro-tRNA(Pro) + 27 Ser-tRNA(Ser) + 20 Thr-tRNA(Thr) + 19 Asp-tRNA(Asp) + 13 s_0428 + 19 s_0748 -> 1598 H+ + 799 ADP + 1598 phosphate + 799 GDP + 40 tRNA(Val), cytoplasmic + 22 tRNA(Ile), cytoplasmic + 30 tRNA(Leu), cytoplasmic + 2 tRNA(Trp), cytoplasmic + 5 tRNA(Met), cytoplasmic + 4 tRNA(Cys), cytoplasmic + 6 tRNA(His), cytoplasmic + 7 tRNA(Tyr), cytoplasmic + 55 tRNA(Ala), cytoplasmic + 18 tRNA(Asn), cytoplasmic + 14 tRNA(Gln), cytoplasmic + 42 tRNA(Gly), cytoplasmic + 25 tRNA(Lys), cytoplasmic + 13 tRNA(Phe), cytoplasmic + 18 tRNA(Pro), cytoplasmic + 27 tRNA(Ser), cytoplasmic + 20 tRNA(Thr), cytoplasmic + 19 tRNA(Asp), cytoplasmic + KLMA 60383 peptide + 13 s_1583 + 19 s_1591  (cytoplasm)

15515. r_KLMA_60393_peptide_translation
   1987 ATP + 3974 H2O + 1987 GTP + 46 Val-tRNA(Val) + 65 Ile-tRNA(Ile) + 117 Leu-tRNA(Leu) + 19 Trp-tRNA(Trp) + 14 Met-tRNA(Met) + 12 Cys-tRNA(Cys) + 36 His-tRNA(His) + 38 Tyr-tRNA(Tyr) + 43 Ala-tRNA(Ala) + 50 Asn-tRNA(Asn) + 40 Gln-tRNA(Gln) + 43 Gly-tRNA(Gly) + 74 Lys-tRNA(Lys) + 42 Phe-tRNA(Phe) + 46 Pro-tRNA(Pro) + 78 Ser-tRNA(Ser) + 63 Thr-tRNA(Thr) + 58 Asp-tRNA(Asp) + 41 s_0428 + 68 s_0748 -> 3974 H+ + 1987 ADP + 3974 phosphate + 1987 GDP + 46 tRNA(Val), cytoplasmic + 65 tRNA(Ile), cytoplasmic + 117 tRNA(Leu), cytoplasmic + 19 tRNA(Trp), cytoplasmic + 14 tRNA(Met), cytoplasmic + 12 tRNA(Cys), cytoplasmic + 36 tRNA(His), cytoplasmic + 38 tRNA(Tyr), cytoplasmic + 43 tRNA(Ala), cytoplasmic + 50 tRNA(Asn), cytoplasmic + 40 tRNA(Gln), cytoplasmic + 43 tRNA(Gly), cytoplasmic + 74 tRNA(Lys), cytoplasmic + 42 tRNA(Phe), cytoplasmic + 46 tRNA(Pro), cytoplasmic + 78 tRNA(Ser), cytoplasmic + 63 tRNA(Thr), cytoplasmic + 58 tRNA(Asp), cytoplasmic + KLMA 60393 peptide + 41 s_1583 + 68 s_1591  (cytoplasm)

15516. r_KLMA_60401_peptide_translation
   1025 ATP + 2050 H2O + 1025 GTP + 31 Val-tRNA(Val) + 23 Ile-tRNA(Ile) + 32 Leu-tRNA(Leu) + 8 Trp-tRNA(Trp) + 11 Met-tRNA(Met) + 5 Cys-tRNA(Cys) + 18 His-tRNA(His) + 18 Tyr-tRNA(Tyr) + 39 Ala-tRNA(Ala) + 34 Asn-tRNA(Asn) + 30 Gln-tRNA(Gln) + 31 Gly-tRNA(Gly) + 30 Lys-tRNA(Lys) + 27 Phe-tRNA(Phe) + 36 Pro-tRNA(Pro) + 32 Ser-tRNA(Ser) + 25 Thr-tRNA(Thr) + 31 Asp-tRNA(Asp) + 26 s_0428 + 25 s_0748 -> 2050 H+ + 1025 ADP + 2050 phosphate + 1025 GDP + 31 tRNA(Val), cytoplasmic + 23 tRNA(Ile), cytoplasmic + 32 tRNA(Leu), cytoplasmic + 8 tRNA(Trp), cytoplasmic + 11 tRNA(Met), cytoplasmic + 5 tRNA(Cys), cytoplasmic + 18 tRNA(His), cytoplasmic + 18 tRNA(Tyr), cytoplasmic + 39 tRNA(Ala), cytoplasmic + 34 tRNA(Asn), cytoplasmic + 30 tRNA(Gln), cytoplasmic + 31 tRNA(Gly), cytoplasmic + 30 tRNA(Lys), cytoplasmic + 27 tRNA(Phe), cytoplasmic + 36 tRNA(Pro), cytoplasmic + 32 tRNA(Ser), cytoplasmic + 25 tRNA(Thr), cytoplasmic + 31 tRNA(Asp), cytoplasmic + KLMA 60401 peptide + 26 s_1583 + 25 s_1591  (cytoplasm)

15517. r_KLMA_60406_peptide_translation
   747 ATP + 1494 H2O + 747 GTP + 17 Val-tRNA(Val) + 30 Ile-tRNA(Ile) + 36 Leu-tRNA(Leu) + 3 Trp-tRNA(Trp) + 7 Met-tRNA(Met) + 9 Cys-tRNA(Cys) + 10 His-tRNA(His) + 14 Tyr-tRNA(Tyr) + 17 Ala-tRNA(Ala) + 17 Asn-tRNA(Asn) + 6 Gln-tRNA(Gln) + 26 Gly-tRNA(Gly) + 21 Lys-tRNA(Lys) + 20 Phe-tRNA(Phe) + 15 Pro-tRNA(Pro) + 30 Ser-tRNA(Ser) + 26 Thr-tRNA(Thr) + 24 Asp-tRNA(Asp) + 18 s_0428 + 27 s_0748 -> 1494 H+ + 747 ADP + 1494 phosphate + 747 GDP + 17 tRNA(Val), cytoplasmic + 30 tRNA(Ile), cytoplasmic + 36 tRNA(Leu), cytoplasmic + 3 tRNA(Trp), cytoplasmic + 7 tRNA(Met), cytoplasmic + 9 tRNA(Cys), cytoplasmic + 10 tRNA(His), cytoplasmic + 14 tRNA(Tyr), cytoplasmic + 17 tRNA(Ala), cytoplasmic + 17 tRNA(Asn), cytoplasmic + 6 tRNA(Gln), cytoplasmic + 26 tRNA(Gly), cytoplasmic + 21 tRNA(Lys), cytoplasmic + 20 tRNA(Phe), cytoplasmic + 15 tRNA(Pro), cytoplasmic + 30 tRNA(Ser), cytoplasmic + 26 tRNA(Thr), cytoplasmic + 24 tRNA(Asp), cytoplasmic + KLMA 60406 peptide + 18 s_1583 + 27 s_1591  (cytoplasm)

15518. r_KLMA_60412_peptide_translation
   973 ATP + 1946 H2O + 973 GTP + 34 Val-tRNA(Val) + 33 Ile-tRNA(Ile) + 46 Leu-tRNA(Leu) + 5 Trp-tRNA(Trp) + 15 Met-tRNA(Met) + 4 Cys-tRNA(Cys) + 10 His-tRNA(His) + 17 Tyr-tRNA(Tyr) + 32 Ala-tRNA(Ala) + 18 Asn-tRNA(Asn) + 13 Gln-tRNA(Gln) + 41 Gly-tRNA(Gly) + 40 Lys-tRNA(Lys) + 16 Phe-tRNA(Phe) + 24 Pro-tRNA(Pro) + 22 Ser-tRNA(Ser) + 33 Thr-tRNA(Thr) + 29 Asp-tRNA(Asp) + 15 s_0428 + 39 s_0748 -> 1946 H+ + 973 ADP + 1946 phosphate + 973 GDP + 34 tRNA(Val), cytoplasmic + 33 tRNA(Ile), cytoplasmic + 46 tRNA(Leu), cytoplasmic + 5 tRNA(Trp), cytoplasmic + 15 tRNA(Met), cytoplasmic + 4 tRNA(Cys), cytoplasmic + 10 tRNA(His), cytoplasmic + 17 tRNA(Tyr), cytoplasmic + 32 tRNA(Ala), cytoplasmic + 18 tRNA(Asn), cytoplasmic + 13 tRNA(Gln), cytoplasmic + 41 tRNA(Gly), cytoplasmic + 40 tRNA(Lys), cytoplasmic + 16 tRNA(Phe), cytoplasmic + 24 tRNA(Pro), cytoplasmic + 22 tRNA(Ser), cytoplasmic + 33 tRNA(Thr), cytoplasmic + 29 tRNA(Asp), cytoplasmic + KLMA 60412 peptide + 15 s_1583 + 39 s_1591  (cytoplasm)

15519. r_KLMA_60413_peptide_translation
   1091 ATP + 2182 H2O + 1091 GTP + 29 Val-tRNA(Val) + 30 Ile-tRNA(Ile) + 47 Leu-tRNA(Leu) + 12 Trp-tRNA(Trp) + 6 Met-tRNA(Met) + 4 Cys-tRNA(Cys) + 10 His-tRNA(His) + 33 Tyr-tRNA(Tyr) + 21 Ala-tRNA(Ala) + 25 Asn-tRNA(Asn) + 23 Gln-tRNA(Gln) + 38 Gly-tRNA(Gly) + 38 Lys-tRNA(Lys) + 35 Phe-tRNA(Phe) + 32 Pro-tRNA(Pro) + 33 Ser-tRNA(Ser) + 34 Thr-tRNA(Thr) + 39 Asp-tRNA(Asp) + 21 s_0428 + 35 s_0748 -> 2182 H+ + 1091 ADP + 2182 phosphate + 1091 GDP + 29 tRNA(Val), cytoplasmic + 30 tRNA(Ile), cytoplasmic + 47 tRNA(Leu), cytoplasmic + 12 tRNA(Trp), cytoplasmic + 6 tRNA(Met), cytoplasmic + 4 tRNA(Cys), cytoplasmic + 10 tRNA(His), cytoplasmic + 33 tRNA(Tyr), cytoplasmic + 21 tRNA(Ala), cytoplasmic + 25 tRNA(Asn), cytoplasmic + 23 tRNA(Gln), cytoplasmic + 38 tRNA(Gly), cytoplasmic + 38 tRNA(Lys), cytoplasmic + 35 tRNA(Phe), cytoplasmic + 32 tRNA(Pro), cytoplasmic + 33 tRNA(Ser), cytoplasmic + 34 tRNA(Thr), cytoplasmic + 39 tRNA(Asp), cytoplasmic + KLMA 60413 peptide + 21 s_1583 + 35 s_1591  (cytoplasm)

15520. r_KLMA_60414_peptide_translation
   1053 ATP + 2106 H2O + 1053 GTP + 43 Val-tRNA(Val) + 45 Ile-tRNA(Ile) + 54 Leu-tRNA(Leu) + 4 Trp-tRNA(Trp) + 24 Met-tRNA(Met) + 13 Cys-tRNA(Cys) + 10 His-tRNA(His) + 23 Tyr-tRNA(Tyr) + 47 Ala-tRNA(Ala) + 19 Asn-tRNA(Asn) + 11 Gln-tRNA(Gln) + 34 Gly-tRNA(Gly) + 35 Lys-tRNA(Lys) + 28 Phe-tRNA(Phe) + 15 Pro-tRNA(Pro) + 42 Ser-tRNA(Ser) + 25 Thr-tRNA(Thr) + 17 Asp-tRNA(Asp) + 14 s_0428 + 23 s_0748 -> 2106 H+ + 1053 ADP + 2106 phosphate + 1053 GDP + 43 tRNA(Val), cytoplasmic + 45 tRNA(Ile), cytoplasmic + 54 tRNA(Leu), cytoplasmic + 4 tRNA(Trp), cytoplasmic + 24 tRNA(Met), cytoplasmic + 13 tRNA(Cys), cytoplasmic + 10 tRNA(His), cytoplasmic + 23 tRNA(Tyr), cytoplasmic + 47 tRNA(Ala), cytoplasmic + 19 tRNA(Asn), cytoplasmic + 11 tRNA(Gln), cytoplasmic + 34 tRNA(Gly), cytoplasmic + 35 tRNA(Lys), cytoplasmic + 28 tRNA(Phe), cytoplasmic + 15 tRNA(Pro), cytoplasmic + 42 tRNA(Ser), cytoplasmic + 25 tRNA(Thr), cytoplasmic + 17 tRNA(Asp), cytoplasmic + KLMA 60414 peptide + 14 s_1583 + 23 s_1591  (cytoplasm)

15521. r_KLMA_60415_peptide_translation
   1091 ATP + 2182 H2O + 1091 GTP + 33 Val-tRNA(Val) + 27 Ile-tRNA(Ile) + 46 Leu-tRNA(Leu) + 11 Trp-tRNA(Trp) + 5 Met-tRNA(Met) + 5 Cys-tRNA(Cys) + 11 His-tRNA(His) + 33 Tyr-tRNA(Tyr) + 24 Ala-tRNA(Ala) + 25 Asn-tRNA(Asn) + 22 Gln-tRNA(Gln) + 35 Gly-tRNA(Gly) + 40 Lys-tRNA(Lys) + 35 Phe-tRNA(Phe) + 31 Pro-tRNA(Pro) + 33 Ser-tRNA(Ser) + 33 Thr-tRNA(Thr) + 38 Asp-tRNA(Asp) + 20 s_0428 + 38 s_0748 -> 2182 H+ + 1091 ADP + 2182 phosphate + 1091 GDP + 33 tRNA(Val), cytoplasmic + 27 tRNA(Ile), cytoplasmic + 46 tRNA(Leu), cytoplasmic + 11 tRNA(Trp), cytoplasmic + 5 tRNA(Met), cytoplasmic + 5 tRNA(Cys), cytoplasmic + 11 tRNA(His), cytoplasmic + 33 tRNA(Tyr), cytoplasmic + 24 tRNA(Ala), cytoplasmic + 25 tRNA(Asn), cytoplasmic + 22 tRNA(Gln), cytoplasmic + 35 tRNA(Gly), cytoplasmic + 40 tRNA(Lys), cytoplasmic + 35 tRNA(Phe), cytoplasmic + 31 tRNA(Pro), cytoplasmic + 33 tRNA(Ser), cytoplasmic + 33 tRNA(Thr), cytoplasmic + 38 tRNA(Asp), cytoplasmic + KLMA 60415 peptide + 20 s_1583 + 38 s_1591  (cytoplasm)

15522. r_KLMA_60417_peptide_translation
   1073 ATP + 2146 H2O + 1073 GTP + 44 Val-tRNA(Val) + 35 Ile-tRNA(Ile) + 41 Leu-tRNA(Leu) + 10 Trp-tRNA(Trp) + 23 Met-tRNA(Met) + 11 Cys-tRNA(Cys) + 10 His-tRNA(His) + 23 Tyr-tRNA(Tyr) + 38 Ala-tRNA(Ala) + 19 Asn-tRNA(Asn) + 19 Gln-tRNA(Gln) + 19 Gly-tRNA(Gly) + 44 Lys-tRNA(Lys) + 29 Phe-tRNA(Phe) + 29 Pro-tRNA(Pro) + 33 Ser-tRNA(Ser) + 27 Thr-tRNA(Thr) + 33 Asp-tRNA(Asp) + 18 s_0428 + 31 s_0748 -> 2146 H+ + 1073 ADP + 2146 phosphate + 1073 GDP + 44 tRNA(Val), cytoplasmic + 35 tRNA(Ile), cytoplasmic + 41 tRNA(Leu), cytoplasmic + 10 tRNA(Trp), cytoplasmic + 23 tRNA(Met), cytoplasmic + 11 tRNA(Cys), cytoplasmic + 10 tRNA(His), cytoplasmic + 23 tRNA(Tyr), cytoplasmic + 38 tRNA(Ala), cytoplasmic + 19 tRNA(Asn), cytoplasmic + 19 tRNA(Gln), cytoplasmic + 19 tRNA(Gly), cytoplasmic + 44 tRNA(Lys), cytoplasmic + 29 tRNA(Phe), cytoplasmic + 29 tRNA(Pro), cytoplasmic + 33 tRNA(Ser), cytoplasmic + 27 tRNA(Thr), cytoplasmic + 33 tRNA(Asp), cytoplasmic + KLMA 60417 peptide + 18 s_1583 + 31 s_1591  (cytoplasm)

15523. r_KLMA_60419_peptide_translation
   1057 ATP + 2114 H2O + 1057 GTP + 38 Val-tRNA(Val) + 50 Ile-tRNA(Ile) + 80 Leu-tRNA(Leu) + 5 Trp-tRNA(Trp) + 15 Met-tRNA(Met) + 4 Cys-tRNA(Cys) + 7 His-tRNA(His) + 17 Tyr-tRNA(Tyr) + 34 Ala-tRNA(Ala) + 23 Asn-tRNA(Asn) + 9 Gln-tRNA(Gln) + 25 Gly-tRNA(Gly) + 26 Lys-tRNA(Lys) + 40 Phe-tRNA(Phe) + 27 Pro-tRNA(Pro) + 49 Ser-tRNA(Ser) + 29 Thr-tRNA(Thr) + 18 Asp-tRNA(Asp) + 13 s_0428 + 19 s_0748 -> 2114 H+ + 1057 ADP + 2114 phosphate + 1057 GDP + 38 tRNA(Val), cytoplasmic + 50 tRNA(Ile), cytoplasmic + 80 tRNA(Leu), cytoplasmic + 5 tRNA(Trp), cytoplasmic + 15 tRNA(Met), cytoplasmic + 4 tRNA(Cys), cytoplasmic + 7 tRNA(His), cytoplasmic + 17 tRNA(Tyr), cytoplasmic + 34 tRNA(Ala), cytoplasmic + 23 tRNA(Asn), cytoplasmic + 9 tRNA(Gln), cytoplasmic + 25 tRNA(Gly), cytoplasmic + 26 tRNA(Lys), cytoplasmic + 40 tRNA(Phe), cytoplasmic + 27 tRNA(Pro), cytoplasmic + 49 tRNA(Ser), cytoplasmic + 29 tRNA(Thr), cytoplasmic + 18 tRNA(Asp), cytoplasmic + KLMA 60419 peptide + 13 s_1583 + 19 s_1591  (cytoplasm)

15524. r_KLMA_60420_peptide_translation
   989 ATP + 1978 H2O + 989 GTP + 41 Val-tRNA(Val) + 38 Ile-tRNA(Ile) + 41 Leu-tRNA(Leu) + Trp-tRNA(Trp) + 11 Met-tRNA(Met) + 4 Cys-tRNA(Cys) + 12 His-tRNA(His) + 14 Tyr-tRNA(Tyr) + 46 Ala-tRNA(Ala) + 15 Asn-tRNA(Asn) + 13 Gln-tRNA(Gln) + 54 Gly-tRNA(Gly) + 43 Lys-tRNA(Lys) + 15 Phe-tRNA(Phe) + 16 Pro-tRNA(Pro) + 28 Ser-tRNA(Ser) + 25 Thr-tRNA(Thr) + 22 Asp-tRNA(Asp) + 16 s_0428 + 39 s_0748 -> 1978 H+ + 989 ADP + 1978 phosphate + 989 GDP + 41 tRNA(Val), cytoplasmic + 38 tRNA(Ile), cytoplasmic + 41 tRNA(Leu), cytoplasmic + tRNA(Trp), cytoplasmic + 11 tRNA(Met), cytoplasmic + 4 tRNA(Cys), cytoplasmic + 12 tRNA(His), cytoplasmic + 14 tRNA(Tyr), cytoplasmic + 46 tRNA(Ala), cytoplasmic + 15 tRNA(Asn), cytoplasmic + 13 tRNA(Gln), cytoplasmic + 54 tRNA(Gly), cytoplasmic + 43 tRNA(Lys), cytoplasmic + 15 tRNA(Phe), cytoplasmic + 16 tRNA(Pro), cytoplasmic + 28 tRNA(Ser), cytoplasmic + 25 tRNA(Thr), cytoplasmic + 22 tRNA(Asp), cytoplasmic + KLMA 60420 peptide + 16 s_1583 + 39 s_1591  (cytoplasm)

15525. r_KLMA_60423_peptide_translation
   1063 ATP + 2126 H2O + 1063 GTP + 34 Val-tRNA(Val) + 38 Ile-tRNA(Ile) + 44 Leu-tRNA(Leu) + 7 Trp-tRNA(Trp) + 16 Met-tRNA(Met) + 8 Cys-tRNA(Cys) + 10 His-tRNA(His) + 24 Tyr-tRNA(Tyr) + 27 Ala-tRNA(Ala) + 24 Asn-tRNA(Asn) + 13 Gln-tRNA(Gln) + 31 Gly-tRNA(Gly) + 38 Lys-tRNA(Lys) + 26 Phe-tRNA(Phe) + 29 Pro-tRNA(Pro) + 29 Ser-tRNA(Ser) + 37 Thr-tRNA(Thr) + 41 Asp-tRNA(Asp) + 22 s_0428 + 33 s_0748 -> 2126 H+ + 1063 ADP + 2126 phosphate + 1063 GDP + 34 tRNA(Val), cytoplasmic + 38 tRNA(Ile), cytoplasmic + 44 tRNA(Leu), cytoplasmic + 7 tRNA(Trp), cytoplasmic + 16 tRNA(Met), cytoplasmic + 8 tRNA(Cys), cytoplasmic + 10 tRNA(His), cytoplasmic + 24 tRNA(Tyr), cytoplasmic + 27 tRNA(Ala), cytoplasmic + 24 tRNA(Asn), cytoplasmic + 13 tRNA(Gln), cytoplasmic + 31 tRNA(Gly), cytoplasmic + 38 tRNA(Lys), cytoplasmic + 26 tRNA(Phe), cytoplasmic + 29 tRNA(Pro), cytoplasmic + 29 tRNA(Ser), cytoplasmic + 37 tRNA(Thr), cytoplasmic + 41 tRNA(Asp), cytoplasmic + KLMA 60423 peptide + 22 s_1583 + 33 s_1591  (cytoplasm)

15526. r_KLMA_60425_peptide_translation
   721 ATP + 1442 H2O + 721 GTP + 24 Val-tRNA(Val) + 17 Ile-tRNA(Ile) + 30 Leu-tRNA(Leu) + 3 Trp-tRNA(Trp) + 3 Met-tRNA(Met) + Cys-tRNA(Cys) + 11 His-tRNA(His) + 13 Tyr-tRNA(Tyr) + 26 Ala-tRNA(Ala) + 20 Asn-tRNA(Asn) + 10 Gln-tRNA(Gln) + 23 Gly-tRNA(Gly) + 31 Lys-tRNA(Lys) + 22 Phe-tRNA(Phe) + 19 Pro-tRNA(Pro) + 25 Ser-tRNA(Ser) + 28 Thr-tRNA(Thr) + 20 Asp-tRNA(Asp) + 10 s_0428 + 24 s_0748 -> 1442 H+ + 721 ADP + 1442 phosphate + 721 GDP + 24 tRNA(Val), cytoplasmic + 17 tRNA(Ile), cytoplasmic + 30 tRNA(Leu), cytoplasmic + 3 tRNA(Trp), cytoplasmic + 3 tRNA(Met), cytoplasmic + tRNA(Cys), cytoplasmic + 11 tRNA(His), cytoplasmic + 13 tRNA(Tyr), cytoplasmic + 26 tRNA(Ala), cytoplasmic + 20 tRNA(Asn), cytoplasmic + 10 tRNA(Gln), cytoplasmic + 23 tRNA(Gly), cytoplasmic + 31 tRNA(Lys), cytoplasmic + 22 tRNA(Phe), cytoplasmic + 19 tRNA(Pro), cytoplasmic + 25 tRNA(Ser), cytoplasmic + 28 tRNA(Thr), cytoplasmic + 20 tRNA(Asp), cytoplasmic + KLMA 60425 peptide + 10 s_1583 + 24 s_1591  (cytoplasm)

15527. r_KLMA_60426_peptide_translation
   781 ATP + 1562 H2O + 781 GTP + 24 Val-tRNA(Val) + 28 Ile-tRNA(Ile) + 38 Leu-tRNA(Leu) + 5 Trp-tRNA(Trp) + 14 Met-tRNA(Met) + 8 Cys-tRNA(Cys) + 12 His-tRNA(His) + 14 Tyr-tRNA(Tyr) + 20 Ala-tRNA(Ala) + 18 Asn-tRNA(Asn) + 12 Gln-tRNA(Gln) + 24 Gly-tRNA(Gly) + 25 Lys-tRNA(Lys) + 22 Phe-tRNA(Phe) + 14 Pro-tRNA(Pro) + 27 Ser-tRNA(Ser) + 17 Thr-tRNA(Thr) + 18 Asp-tRNA(Asp) + 18 s_0428 + 32 s_0748 -> 1562 H+ + 781 ADP + 1562 phosphate + 781 GDP + 24 tRNA(Val), cytoplasmic + 28 tRNA(Ile), cytoplasmic + 38 tRNA(Leu), cytoplasmic + 5 tRNA(Trp), cytoplasmic + 14 tRNA(Met), cytoplasmic + 8 tRNA(Cys), cytoplasmic + 12 tRNA(His), cytoplasmic + 14 tRNA(Tyr), cytoplasmic + 20 tRNA(Ala), cytoplasmic + 18 tRNA(Asn), cytoplasmic + 12 tRNA(Gln), cytoplasmic + 24 tRNA(Gly), cytoplasmic + 25 tRNA(Lys), cytoplasmic + 22 tRNA(Phe), cytoplasmic + 14 tRNA(Pro), cytoplasmic + 27 tRNA(Ser), cytoplasmic + 17 tRNA(Thr), cytoplasmic + 18 tRNA(Asp), cytoplasmic + KLMA 60426 peptide + 18 s_1583 + 32 s_1591  (cytoplasm)

15528. r_KLMA_60427_peptide_translation
   801 ATP + 1602 H2O + 801 GTP + 28 Val-tRNA(Val) + 26 Ile-tRNA(Ile) + 33 Leu-tRNA(Leu) + 2 Trp-tRNA(Trp) + 5 Met-tRNA(Met) + 5 Cys-tRNA(Cys) + 9 His-tRNA(His) + 12 Tyr-tRNA(Tyr) + 40 Ala-tRNA(Ala) + 17 Asn-tRNA(Asn) + 17 Gln-tRNA(Gln) + 32 Gly-tRNA(Gly) + 34 Lys-tRNA(Lys) + 19 Phe-tRNA(Phe) + 15 Pro-tRNA(Pro) + 32 Ser-tRNA(Ser) + 17 Thr-tRNA(Thr) + 21 Asp-tRNA(Asp) + 10 s_0428 + 26 s_0748 -> 1602 H+ + 801 ADP + 1602 phosphate + 801 GDP + 28 tRNA(Val), cytoplasmic + 26 tRNA(Ile), cytoplasmic + 33 tRNA(Leu), cytoplasmic + 2 tRNA(Trp), cytoplasmic + 5 tRNA(Met), cytoplasmic + 5 tRNA(Cys), cytoplasmic + 9 tRNA(His), cytoplasmic + 12 tRNA(Tyr), cytoplasmic + 40 tRNA(Ala), cytoplasmic + 17 tRNA(Asn), cytoplasmic + 17 tRNA(Gln), cytoplasmic + 32 tRNA(Gly), cytoplasmic + 34 tRNA(Lys), cytoplasmic + 19 tRNA(Phe), cytoplasmic + 15 tRNA(Pro), cytoplasmic + 32 tRNA(Ser), cytoplasmic + 17 tRNA(Thr), cytoplasmic + 21 tRNA(Asp), cytoplasmic + KLMA 60427 peptide + 10 s_1583 + 26 s_1591  (cytoplasm)

15529. r_KLMA_60434_peptide_translation
   575 ATP + 1150 H2O + 575 GTP + 28 Val-tRNA(Val) + 18 Ile-tRNA(Ile) + 24 Leu-tRNA(Leu) + 11 Met-tRNA(Met) + 6 Cys-tRNA(Cys) + 3 His-tRNA(His) + 7 Tyr-tRNA(Tyr) + 33 Ala-tRNA(Ala) + 8 Asn-tRNA(Asn) + 5 Gln-tRNA(Gln) + 27 Gly-tRNA(Gly) + 23 Lys-tRNA(Lys) + 5 Phe-tRNA(Phe) + 13 Pro-tRNA(Pro) + 22 Ser-tRNA(Ser) + 17 Thr-tRNA(Thr) + 2 Asp-tRNA(Asp) + 7 s_0428 + 28 s_0748 -> 1150 H+ + 575 ADP + 1150 phosphate + 575 GDP + 28 tRNA(Val), cytoplasmic + 18 tRNA(Ile), cytoplasmic + 24 tRNA(Leu), cytoplasmic + 11 tRNA(Met), cytoplasmic + 6 tRNA(Cys), cytoplasmic + 3 tRNA(His), cytoplasmic + 7 tRNA(Tyr), cytoplasmic + 33 tRNA(Ala), cytoplasmic + 8 tRNA(Asn), cytoplasmic + 5 tRNA(Gln), cytoplasmic + 27 tRNA(Gly), cytoplasmic + 23 tRNA(Lys), cytoplasmic + 5 tRNA(Phe), cytoplasmic + 13 tRNA(Pro), cytoplasmic + 22 tRNA(Ser), cytoplasmic + 17 tRNA(Thr), cytoplasmic + 2 tRNA(Asp), cytoplasmic + KLMA 60434 peptide + 7 s_1583 + 28 s_1591  (cytoplasm)